Pathway: Metabolic pathways - Corynebacterium aquilae (part 3 of 5)
KEGG pathway caqu01100
Organism: Corynebacterium aquilae (Prokaryotes > Bacteria > Actinomycetota > Corynebacterium)
Derived from the reference map by orthology, which does not show that the pathway is active here.

## Reductive citrate cycle (Arnon-Buchanan cycle) (module M00173, partly present)
3. Phosphoenolpyruvate <=> Oxaloacetate. Orthophosphate + Oxaloacetate <=> H2O + Phosphoenolpyruvate + CO2 (R00345, EC 4.1.1.31). Catalysed by phosphoenolpyruvate carboxylase: CAQU_06735.
Alternative to steps 2-3: Pyruvate <=> Oxaloacetate. ATP + Pyruvate + HCO3- <=> ADP + Orthophosphate + Oxaloacetate (R00344, EC 6.4.1.1). Catalysed by pyruvate carboxylase: CAQU_02630.
4. Oxaloacetate <=> (S)-Malate. Reaction R00342 (CAQU_09465), as in step 10 of module M00009.
5. (S)-Malate <=> Fumarate. Reaction R01082 (aspA), as in step 9 of module M00009.
6. Fumarate <=> Succinate. Reaction R02164 (sdhA, CAQU_01085, CAQU_01075), as in step 8 of module M00009.
7. Succinate <=> Succinyl-CoA. Reaction R00405. No gene is listed for this step.
8. Succinyl-CoA <=> 2-Oxoglutarate. Reaction R01197. No gene is listed for this step.
9. 2-Oxoglutarate <=> Isocitrate. Reaction R00267 (CAQU_02520), as in step 3 of module M00009.
10. Isocitrate <=> cis-Aconitate. Reaction R01900 (acnA), as in step 2 of module M00009.
11. cis-Aconitate <=> Citrate. Reaction R01325 (acnA), as in step 2 of module M00009.
12. Citrate <=> (3S)-Citryl-CoA. Reaction R01322. No gene is listed for this step.
13. (3S)-Citryl-CoA <=> Oxaloacetate + Acetyl-CoA. Reaction R00354. No gene is listed for this step.

## Heme biosynthesis, bacteria, glutamyl-tRNA => coproporphyrin III => heme (module M00926, partly present)
1. L-Glutamyl-tRNA(Glu) <=> (S)-4-Amino-5-oxopentanoate. Reaction R04109. No gene is listed for this step.
2. (S)-4-Amino-5-oxopentanoate <=> 5-Aminolevulinate. Reaction R02272 (CAQU_01430), as in step 3 of module M00121.
3. 5-Aminolevulinate <=> Porphobilinogen. Reaction R00036 (CAQU_01410), as in step 4 of module M00121.
4. Porphobilinogen <=> Hydroxymethylbilane. Reaction R00084 (CAQU_01400), as in step 5 of module M00121.
5. Hydroxymethylbilane <=> Uroporphyrinogen III. Reaction R03165 (CAQU_01405), as in step 6 of module M00121.
6. Uroporphyrinogen III <=> Coproporphyrinogen III. Reaction R03197 (CAQU_01420), as in step 7 of module M00121.
7. Coproporphyrinogen III <=> Coproporphyrin III. Coproporphyrinogen III + 3 Oxygen <=> Coproporphyrin III + 3 Hydrogen peroxide (R04178, EC 1.3.3.15). Catalysed by protoporphyrinogen/coproporphyrinogen III oxidase: CAQU_01425.
8. Coproporphyrin III <=> Fe-coproporphyrin III. Fe-coproporphyrin III + 2 H+ <=> Coproporphyrin III + Fe2+ (R11329, EC 4.99.1.9). Catalysed by protoporphyrin/coproporphyrin ferrochelatase: CAQU_06535.
9. Fe-coproporphyrin III <=> Heme. Fe-coproporphyrin III + 2 Hydrogen peroxide <=> Heme + 2 CO2 + 4 H2O (R11522, EC 1.3.98.5). Catalysed by hydrogen peroxide-dependent heme synthase: CAQU_07200.

## Menaquinone biosynthesis, chorismate (+ polyprenyl-PP) => menaquinol (module M00116, partly present)
1. Chorismate <=> Isochorismate (R01717, EC 5.4.4.2). Catalysed by isochorismate synthase: CAQU_05585.
2. Isochorismate <=> 2-Succinyl-5-enolpyruvyl-6-hydroxy-3-cyclohexene-1-carboxylate. Isochorismate + 2-Oxoglutarate <=> 2-Succinyl-5-enolpyruvyl-6-hydroxy-3-cyclohexene-1-carboxylate + CO2 (R08165, EC 2.2.1.9). Catalysed by 2-succinyl-5-enolpyruvyl-6-hydroxy-3-cyclohexene-1-carboxylate synthase: CAQU_01535.
3. 2-Succinyl-5-enolpyruvyl-6-hydroxy-3-cyclohexene-1-carboxylate <=> (1R,6R)-6-Hydroxy-2-succinylcyclohexa-2,4-diene-1-carboxylate. Reaction R08166. No gene is listed for this step.
4. (1R,6R)-6-Hydroxy-2-succinylcyclohexa-2,4-diene-1-carboxylate <=> 2-Succinylbenzoate. 2-Succinylbenzoate + H2O <=> (1R,6R)-6-Hydroxy-2-succinylcyclohexa-2,4-diene-1-carboxylate (R04031, EC 4.2.1.113). Catalysed by o-succinylbenzoate synthase: CAQU_01530.
5. 2-Succinylbenzoate <=> 2-Succinylbenzoyl-CoA. ATP + 2-Succinylbenzoate + CoA <=> AMP + Diphosphate + 2-Succinylbenzoyl-CoA (R04030, EC 6.2.1.26). Catalysed by o-succinylbenzoate---CoA ligase: CAQU_01500.
6. 2-Succinylbenzoyl-CoA <=> 1,4-Dihydroxy-2-naphthoyl-CoA. 2-Succinylbenzoyl-CoA <=> 1,4-Dihydroxy-2-naphthoyl-CoA + H2O (R07263, EC 4.1.3.36). Catalysed by naphthoate synthase: CAQU_01525.
7. 1,4-Dihydroxy-2-naphthoyl-CoA <=> 1,4-Dihydroxy-2-naphthoate. Reaction R07262. No gene is listed for this step.
8. 1,4-Dihydroxy-2-naphthoate + all-trans-Polyprenyl diphosphate <=> Demethylmenaquinol. all-trans-Polyprenyl diphosphate + 1,4-Dihydroxy-2-naphthoate <=> Demethylmenaquinol + Diphosphate + CO2 (R10757, EC 2.5.1.74). Catalysed by 1,4-dihydroxy-2-naphthoate polyprenyltransferase: CAQU_01490.
9. Demethylmenaquinol <=> Menaquinol. Demethylmenaquinol + S-Adenosyl-L-methionine <=> Menaquinol + S-Adenosyl-L-homocysteine (R09736, EC 2.1.1.163). Catalysed by demethylmenaquinone methyltransferase / 2-methoxy-6-polyprenyl-1,4-benzoquinol methylase: CAQU_01550.

## Methionine biosynthesis, aspartate => homoserine => methionine (module M00017, partly present)
1. L-Aspartate <=> 4-Phospho-L-aspartate. Reaction R00480 (CAQU_00740), as in step 1 of module M00016.
2. 4-Phospho-L-aspartate <=> L-Aspartate 4-semialdehyde. Reaction R02291 (CAQU_00755), as in step 2 of module M00016.
3. L-Aspartate 4-semialdehyde <=> L-Homoserine. Reaction R01773 (CAQU_05115), as in step 3 of module M00018. Alternatively: Reaction R01775 (CAQU_05115), as in step 3 of module M00018.
4. L-Homoserine <=> O-Succinyl-L-homoserine. Reaction R01777. No gene is listed for this step.
5. O-Succinyl-L-homoserine <=> L-Cystathionine. Reaction R03260. No gene is listed for this step.
6. From the product of step 3: L-Homoserine <=> O-Phospho-L-homoserine. Reaction R01771 (CAQU_05125), as in step 4 of module M00018.
7. O-Phospho-L-homoserine <=> L-Cystathionine. Reaction R13363. No gene is listed for this step.
8. L-Cystathionine <=> L-Homocysteine. L-Cystathionine + H2O <=> L-Homocysteine + Ammonia + Pyruvate (R01286, EC 4.4.1.13). Catalysed by cysteine-S-conjugate beta-lyase: CAQU_09185.
9. L-Homocysteine <=> L-Methionine. 5-Methyltetrahydrofolate + L-Homocysteine <=> Tetrahydrofolate + L-Methionine (R00946, EC 2.1.1.13). Catalysed by 5-methyltetrahydrofolate--homocysteine methyltransferase: CAQU_06395.

## C5 isoprenoid biosynthesis, non-mevalonate pathway (module M00096, partly present)
1. D-Glyceraldehyde 3-phosphate + Pyruvate <=> 1-Deoxy-D-xylulose 5-phosphate. Reaction R05636. No gene is listed for this step.
2. 1-Deoxy-D-xylulose 5-phosphate <=> 2-C-Methyl-D-erythritol 4-phosphate. 2-C-Methyl-D-erythritol 4-phosphate + NADP+ <=> 1-Deoxy-D-xylulose 5-phosphate + NADPH + H+ (R05688, EC 1.1.1.267). Catalysed by 1-deoxy-D-xylulose-5-phosphate reductoisomerase: CAQU_07815.
3. 2-C-Methyl-D-erythritol 4-phosphate <=> 4-(Cytidine 5'-diphospho)-2-C-methyl-D-erythritol. 2-C-Methyl-D-erythritol 4-phosphate + CTP <=> 4-(Cytidine 5'-diphospho)-2-C-methyl-D-erythritol + Diphosphate (R05633, EC 2.7.7.60). Catalysed by 2-C-methyl-D-erythritol 4-phosphate cytidylyltransferase: CAQU_10900.
4. 4-(Cytidine 5'-diphospho)-2-C-methyl-D-erythritol <=> 2-Phospho-4-(cytidine 5'-diphospho)-2-C-methyl-D-erythritol. Reaction R05634. No gene is listed for this step.
5. 2-Phospho-4-(cytidine 5'-diphospho)-2-C-methyl-D-erythritol <=> 2-C-Methyl-D-erythritol 2,4-cyclodiphosphate. 2-Phospho-4-(cytidine 5'-diphospho)-2-C-methyl-D-erythritol <=> 2-C-Methyl-D-erythritol 2,4-cyclodiphosphate + CMP (R05637, EC 4.6.1.12). Catalysed by 2-C-methyl-D-erythritol 2,4-cyclodiphosphate synthase: CAQU_10895.
6. 2-C-Methyl-D-erythritol 2,4-cyclodiphosphate <=> 1-Hydroxy-2-methyl-2-butenyl 4-diphosphate. 2-C-Methyl-D-erythritol 2,4-cyclodiphosphate + 2 Reduced ferredoxin <=> 1-Hydroxy-2-methyl-2-butenyl 4-diphosphate + H2O + 2 Oxidized ferredoxin (R08689, EC 1.17.7.1). Catalysed by (E)-4-hydroxy-3-methylbut-2-enyl-diphosphate synthase: CAQU_07805. Alternatively: 1-Hydroxy-2-methyl-2-butenyl 4-diphosphate + H2O + Oxidized flavodoxin <=> 2-C-Methyl-D-erythritol 2,4-cyclodiphosphate + Reduced flavodoxin (R10859, EC 1.17.7.3). Catalysed by (E)-4-hydroxy-3-methylbut-2-enyl-diphosphate synthase: CAQU_07805.
7. 1-Hydroxy-2-methyl-2-butenyl 4-diphosphate <=> Isopentenyl diphosphate. 1-Hydroxy-2-methyl-2-butenyl 4-diphosphate + 2 Reduced ferredoxin + 2 H+ <=> Isopentenyl diphosphate + 2 Oxidized ferredoxin + H2O (R05884, EC 1.17.7.4). Catalysed by 4-hydroxy-3-methylbut-2-en-1-yl diphosphate reductase: CAQU_04545.
8. Isopentenyl diphosphate <=> Dimethylallyl diphosphate (R01123, EC 5.3.3.2). Catalysed by isopentenyl-diphosphate Delta-isomerase: CAQU_09155.

## Riboflavin biosynthesis, plants and bacteria, GTP => riboflavin/FMN/FAD (module M00125, partly present)
1. GTP <=> 2,5-Diamino-6-(5-phospho-D-ribosylamino)pyrimidin-4(3H)-one. GTP + 4 H2O <=> Formate + 2,5-Diamino-6-(5-phospho-D-ribosylamino)pyrimidin-4(3H)-one + 2 Orthophosphate (R00425, EC 3.5.4.25). Catalysed by 3,4-dihydroxy 2-butanone 4-phosphate synthase / GTP cyclohydrolase II: CAQU_06785.
2. 2,5-Diamino-6-(5-phospho-D-ribosylamino)pyrimidin-4(3H)-one <=> 5-Amino-6-(5'-phosphoribosylamino)uracil. Reaction R03459. No gene is listed for this step.
3. 5-Amino-6-(5'-phosphoribosylamino)uracil <=> 5-Amino-6-(5'-phospho-D-ribitylamino)uracil. Reaction R03458. No gene is listed for this step.
4. 5-Amino-6-(5'-phospho-D-ribitylamino)uracil <=> 5-Amino-6-(1-D-ribitylamino)uracil. Reaction R07280. No gene is listed for this step.
5. New starting compound: D-Ribulose 5-phosphate <=> L-3,4-Dihydroxybutan-2-one 4-phosphate. D-Ribulose 5-phosphate <=> L-3,4-Dihydroxybutan-2-one 4-phosphate + Formate (R07281, EC 4.1.99.12). Catalysed by 3,4-dihydroxy 2-butanone 4-phosphate synthase / GTP cyclohydrolase II: CAQU_06785.
6. 5-Amino-6-(1-D-ribitylamino)uracil + L-3,4-Dihydroxybutan-2-one 4-phosphate <=> 6,7-Dimethyl-8-(D-ribityl)lumazine. 5-Amino-6-(1-D-ribitylamino)uracil + L-3,4-Dihydroxybutan-2-one 4-phosphate <=> 6,7-Dimethyl-8-(D-ribityl)lumazine + 2 H2O + Orthophosphate (R04457, EC 2.5.1.78). Catalysed by 6,7-dimethyl-8-ribityllumazine synthase: CAQU_06780.
7. 6,7-Dimethyl-8-(D-ribityl)lumazine <=> Riboflavin. 2 6,7-Dimethyl-8-(D-ribityl)lumazine <=> Riboflavin + 5-Amino-6-(1-D-ribitylamino)uracil (R00066, EC 2.5.1.9). Catalysed by riboflavin synthase: CAQU_06790.
8. Riboflavin <=> FMN. ATP + Riboflavin <=> ADP + FMN (R00549, EC 2.7.1.26). Catalysed by riboflavin kinase / FMN adenylyltransferase: CAQU_07575.
9. FMN <=> FAD. ATP + FMN <=> Diphosphate + FAD (R00161, EC 2.7.7.2). Catalysed by riboflavin kinase / FMN adenylyltransferase: CAQU_07575.

## De novo pyrimidine biosynthesis, glutamine (+ PRPP) => UMP (module M00051, partly present)
1. L-Glutamine <=> Carbamoyl phosphate. 2 ATP + L-Glutamine + HCO3- + H2O <=> 2 ADP + Orthophosphate + L-Glutamate + Carbamoyl phosphate (R00575, EC 6.3.5.5). Catalysed by carbamoyl-phosphate synthase large subunit: carB (CAQU_06880); carbamoyl-phosphate synthase small subunit: CAQU_06885.
2. Carbamoyl phosphate <=> N-Carbamoyl-L-aspartate. Carbamoyl phosphate + L-Aspartate <=> Orthophosphate + N-Carbamoyl-L-aspartate (R01397, EC 2.1.3.2). Catalysed by aspartate carbamoyltransferase catalytic subunit: CAQU_06895.
3. N-Carbamoyl-L-aspartate <=> (S)-Dihydroorotate. (S)-Dihydroorotate + H2O <=> N-Carbamoyl-L-aspartate (R01993, EC 3.5.2.3). Catalysed by dihydroorotase: pyrC (CAQU_06890).
4. (S)-Dihydroorotate <=> Orotate. (S)-Dihydroorotate + Quinone <=> Orotate + Hydroquinone (R01868, EC 1.3.5.2). Catalysed by dihydroorotate dehydrogenase: CAQU_06430.
5. Orotate + 5-Phospho-alpha-D-ribose 1-diphosphate <=> Orotidine 5'-phosphate. Orotidine 5'-phosphate + Diphosphate <=> Orotate + 5-Phospho-alpha-D-ribose 1-diphosphate (R01870, EC 2.4.2.10). Catalysed by orotate phosphoribosyltransferase: CAQU_11375.
6. Orotidine 5'-phosphate <=> UMP. Orotidine 5'-phosphate <=> UMP + CO2 (R00965, EC 4.1.1.23). Catalysed by orotidine-5'-phosphate decarboxylase: CAQU_06875.

## Arginine biosynthesis, glutamate => acetylcitrulline => arginine (module M00845, partly present)
1. L-Glutamate <=> N-Acetyl-L-glutamate. Acetyl-CoA + L-Glutamate <=> CoA + N-Acetyl-L-glutamate (R00259, EC 2.3.1.1). Catalysed by glutamate N-acetyltransferase / amino-acid N-acetyltransferase: CAQU_05905; N-acetylglutamate synthase: CAQU_11230.
2. N-Acetyl-L-glutamate <=> N-Acetyl-L-glutamate 5-phosphate. Reaction R02649. No gene is listed for this step.
3. N-Acetyl-L-glutamate 5-phosphate <=> N-Acetyl-L-glutamate 5-semialdehyde. N-Acetyl-L-glutamate 5-semialdehyde + Orthophosphate + NADP+ <=> N-Acetyl-L-glutamate 5-phosphate + NADPH + H+ (R03443, EC 1.2.1.38). Catalysed by N-acetyl-gamma-glutamyl-phosphate reductase: CAQU_05900.
4. N-Acetyl-L-glutamate 5-semialdehyde <=> N-Acetylornithine. N-Acetylornithine + 2-Oxoglutarate <=> N-Acetyl-L-glutamate 5-semialdehyde + L-Glutamate (R02283, EC 2.6.1.11). Catalysed by acetylornithine/N-succinyldiaminopimelate aminotransferase: argD.
5. N-Acetylornithine + Carbamoyl phosphate <=> N-Acetyl-L-citrulline. Reaction R07245. No gene is listed for this step.
6. N-Acetyl-L-citrulline <=> L-Citrulline. Reaction R09107. No gene is listed for this step.
7. L-Citrulline + L-Aspartate <=> N-(L-Arginino)succinate. Reaction R01954 (CAQU_05935), as in step 2 of module M00844.
8. N-(L-Arginino)succinate <=> L-Arginine + Fumarate. Reaction R01086 (CAQU_05940), as in step 3 of module M00844.

## Fatty acid biosynthesis, initiation (module M00082, partly present)
1. Acetyl-CoA <=> Malonyl-CoA. ATP + Acetyl-CoA + HCO3- <=> ADP + Orthophosphate + Malonyl-CoA (R00742, EC 6.4.1.2). Catalysed by acetyl-CoA/propionyl-CoA/long-chain acyl-CoA carboxylase, biotin carboxylase, biotin carboxyl carrier protein: CAQU_02660.
2. Malonyl-CoA <=> Malonyl-[acyl-carrier protein]. Malonyl-CoA + Acyl-carrier protein <=> CoA + Malonyl-[acyl-carrier protein] (R01626, EC 2.3.1.-). Catalysed by fatty acid synthase, bacteria type: CAQU_09750.
3. From the substrate of step 1: Acetyl-CoA <=> Acetyl-[acyl-carrier protein]. Acetyl-CoA + Acyl-carrier protein <=> CoA + Acetyl-[acyl-carrier protein] (R01624, EC 2.3.1.-). Catalysed by fatty acid synthase, bacteria type: CAQU_09750.
4. Acetyl-[acyl-carrier protein] + Malonyl-[acyl-carrier protein] <=> Acetoacetyl-[acp]. Reaction R04355 (CAQU_09750), as in step 1 of module M00083.

## Adenine ribonucleotide degradation, AMP => Urate (module M00958, partly present)
1. AMP <=> IMP. Reaction R00181. No gene is listed for this step.
2. IMP <=> Inosine. IMP + H2O <=> Inosine + Orthophosphate (R01126, EC 3.1.3.5). Catalysed by 5'-nucleotidase: CAQU_08040.
3. From the substrate of step 1: AMP <=> Adenosine. AMP + H2O <=> Adenosine + Orthophosphate (R00183, EC 3.1.3.5). Catalysed by 5'-nucleotidase: CAQU_08040.
4. Adenosine <=> Inosine. Adenosine + H2O <=> Inosine + Ammonia (R01560, EC 3.5.4.4). Catalysed by adenosine deaminase: CAQU_02565; purine-nucleoside/S-methyl-5'-thioadenosine phosphorylase / adenosine deaminase: CAQU_08405.
5. Inosine <=> Hypoxanthine. Inosine + Orthophosphate <=> Hypoxanthine + alpha-D-Ribose 1-phosphate (R01863, EC 2.4.2.1). Catalysed by purine-nucleoside phosphorylase: CAQU_02615; purine-nucleoside/S-methyl-5'-thioadenosine phosphorylase / adenosine deaminase: CAQU_08405.
6. Hypoxanthine <=> Xanthine. Reaction R01768 or R01769. No gene is listed for this step.
7. Xanthine <=> Urate. Reaction R02103 or R02107. No gene is listed for this step.

## Phenylalanine biosynthesis, chorismate => phenylpyruvate => phenylalanine (module M00024, partly present)
1. Chorismate <=> Prephenate (R01715, EC 5.4.99.5). Catalysed by chorismate mutase: CAQU_03780.
2. Prephenate <=> Phenylpyruvate. Prephenate <=> Phenylpyruvate + H2O + CO2 (R01373, EC 4.2.1.51). Catalysed by prephenate dehydratase: CAQU_12020.
3. Phenylpyruvate <=> L-Phenylalanine. L-Phenylalanine + 2-Oxoglutarate <=> Phenylpyruvate + L-Glutamate (R00694, EC 2.6.1.9). Catalysed by histidinol-phosphate aminotransferase: CAQU_00495, CAQU_08225, CAQU_08805.

## Tyrosine biosynthesis, chorismate => HPP => tyrosine (module M00025, partly present)
1. Chorismate <=> Prephenate. Reaction R01715 (CAQU_03780), as in step 1 of module M00024.
2. Prephenate <=> 3-(4-Hydroxyphenyl)pyruvate. Prephenate + NAD+ <=> 3-(4-Hydroxyphenyl)pyruvate + CO2 + NADH + H+ (R01728, EC 1.3.1.12). Catalysed by prephenate dehydrogenase: CAQU_00560.
3. 3-(4-Hydroxyphenyl)pyruvate <=> L-Tyrosine. L-Tyrosine + 2-Oxoglutarate <=> 3-(4-Hydroxyphenyl)pyruvate + L-Glutamate (R00734, EC 2.6.1.9). Catalysed by histidinol-phosphate aminotransferase: CAQU_00495, CAQU_08225, CAQU_08805.

## Methionine degradation (module M00035, partly present)
1. L-Methionine <=> S-Adenosyl-L-methionine. Orthophosphate + Diphosphate + S-Adenosyl-L-methionine <=> ATP + L-Methionine + H2O (R00177, EC 2.5.1.6). Catalysed by S-adenosylmethionine synthetase: CAQU_06825.
2. S-Adenosyl-L-methionine <=> S-Adenosyl-L-homocysteine. S-Adenosyl-L-methionine + DNA cytosine <=> S-Adenosyl-L-homocysteine + 5-Methylcytosine in DNA (R04858, EC 2.1.1.37). Catalysed by DNA (cytosine-5)-methyltransferase 1: CAQU_09960.
3. S-Adenosyl-L-homocysteine <=> L-Homocysteine. S-Adenosyl-L-homocysteine + H2O <=> Adenosine + L-Homocysteine (R00192, EC 3.13.2.1). Catalysed by adenosylhomocysteinase: CAQU_02885.
4. L-Serine + L-Homocysteine <=> L-Cystathionine. Reaction R01290. No gene is listed for this step.

## C1-unit interconversion, prokaryotes (module M00140, partly present)
1. Tetrahydrofolate <=> 5,10-Methylenetetrahydrofolate. 5,10-Methylenetetrahydrofolate + Glycine + H2O <=> Tetrahydrofolate + L-Serine (R00945, EC 2.1.2.1). Catalysed by glycine hydroxymethyltransferase: CAQU_04425.
2. 5,10-Methylenetetrahydrofolate <=> 5,10-Methenyltetrahydrofolate. 5,10-Methylenetetrahydrofolate + NADP+ <=> 5,10-Methenyltetrahydrofolate + NADPH (R01220, EC 1.5.1.5). Catalysed by methylenetetrahydrofolate dehydrogenase (NADP+) / methenyltetrahydrofolate cyclohydrolase: CAQU_02455.
3. 5,10-Methenyltetrahydrofolate <=> 10-Formyltetrahydrofolate. 5,10-Methenyltetrahydrofolate + H2O <=> 10-Formyltetrahydrofolate + H+ (R01655, EC 3.5.4.9). Catalysed by methylenetetrahydrofolate dehydrogenase (NADP+) / methenyltetrahydrofolate cyclohydrolase: CAQU_02455.
4. 10-Formyltetrahydrofolate <=> Tetrahydrofolate. Reaction R00943. No gene is listed for this step.

## Biotin biosynthesis, pimeloyl-ACP/CoA => biotin (module M00123, partly present)
1. Pimeloyl-[acyl-carrier protein] <=> 8-Amino-7-oxononanoate. Reaction R10124. No gene is listed for this step.
2. New starting compound: Pimeloyl-CoA <=> 8-Amino-7-oxononanoate. Reaction R03210. No gene is listed for this step.
3. 8-Amino-7-oxononanoate <=> 7,8-Diaminononanoate. S-Adenosyl-L-methionine + 8-Amino-7-oxononanoate <=> S-Adenosyl-4-methylthio-2-oxobutanoate + 7,8-Diaminononanoate (R03231, EC 2.6.1.62). Catalysed by adenosylmethionine---8-amino-7-oxononanoate aminotransferase: CAQU_06065.
4. 7,8-Diaminononanoate <=> Dethiobiotin. ATP + 7,8-Diaminononanoate + CO2 <=> ADP + Orthophosphate + Dethiobiotin (R03182, EC 6.3.3.3). Catalysed by dethiobiotin synthetase: CAQU_06070.
5. Dethiobiotin <=> Biotin. Dethiobiotin + Sulfur donor + 2 S-Adenosyl-L-methionine + 2 e- + 2 H+ <=> Biotin + 2 L-Methionine + 2 5'-Deoxyadenosine (R01078, EC 2.8.1.6). Catalysed by biotin synthase: CAQU_08245.

## Isoleucine biosynthesis, pyruvate => 2-oxobutanoate (module M00535, partly present)
1. Pyruvate <=> (R)-2-Methylmalate. Reaction R07399. No gene is listed for this step.
2. (R)-2-Methylmalate <=> 2-Methylmaleate. (R)-2-Methylmalate <=> 2-Methylmaleate + H2O (R03896, EC 4.2.1.35). Catalysed by 3-isopropylmalate/(R)-2-methylmalate dehydratase large subunit: CAQU_05655; 3-isopropylmalate/(R)-2-methylmalate dehydratase small subunit: CAQU_05660.
3. 2-Methylmaleate <=> D-erythro-3-Methylmalate. 2-Methylmaleate + H2O <=> D-erythro-3-Methylmalate (R03898, EC 4.2.1.35). Catalysed by 3-isopropylmalate/(R)-2-methylmalate dehydratase large subunit: CAQU_05655; 3-isopropylmalate/(R)-2-methylmalate dehydratase small subunit: CAQU_05660.
4. D-erythro-3-Methylmalate <=> 2-Oxobutanoate. 2-Oxobutanoate + CO2 + NADH + H+ <=> D-erythro-3-Methylmalate + NAD+ (R00994, EC 1.1.1.85). Catalysed by 3-isopropylmalate dehydrogenase: CAQU_05550.

## Glycogen biosynthesis, glucose-1P => glycogen/starch (module M00854, partly present)
1. D-Glucose 1-phosphate <=> UDP-glucose. Reaction R00289 (CAQU_03890), as in step 3 of module M00549.
2. UDP-glucose <=> Amylose. Reaction R00292. No gene is listed for this step.
3. From the substrate of step 1: D-Glucose 1-phosphate <=> ADP-glucose. ATP + D-Glucose 1-phosphate <=> Diphosphate + ADP-glucose (R00948, EC 2.7.7.27). Catalysed by glucose-1-phosphate adenylyltransferase: CAQU_04790.
4. ADP-glucose <=> Amylose. Reaction R02421. No gene is listed for this step.
5. Amylose <=> Starch (R02110, EC 2.4.1.18). Catalysed by 1,4-alpha-glucan branching enzyme: CAQU_05290.

## Thiamine biosynthesis, archaea, AIR (+ NAD+) => TMP/TPP (module M00896, partly present)
1. Glycine + NAD+ <=> ADP-5-ethyl-4-methylthiazole-2-carboxylate. Reaction R12026. No gene is listed for this step.
2. ADP-5-ethyl-4-methylthiazole-2-carboxylate <=> 2-(2-Carboxy-4-methylthiazol-5-yl)ethyl phosphate. Reaction R10711. No gene is listed for this step.
3. New starting compound: Aminoimidazole ribotide <=> 4-Amino-2-methyl-5-(phosphooxymethyl)pyrimidine. Reaction R03472. No gene is listed for this step.
4. 4-Amino-2-methyl-5-(phosphooxymethyl)pyrimidine <=> 4-Amino-5-hydroxymethyl-2-methylpyrimidine diphosphate. ATP + 4-Amino-2-methyl-5-(phosphooxymethyl)pyrimidine <=> ADP + 4-Amino-5-hydroxymethyl-2-methylpyrimidine diphosphate (R04509, EC 2.7.4.7). Catalysed by hydroxymethylpyrimidine/phosphomethylpyrimidine kinase: CAQU_06175.
5. 4-Amino-5-hydroxymethyl-2-methylpyrimidine diphosphate + 2-(2-Carboxy-4-methylthiazol-5-yl)ethyl phosphate <=> Thiamin monophosphate. 4-Amino-5-hydroxymethyl-2-methylpyrimidine diphosphate + 2-(2-Carboxy-4-methylthiazol-5-yl)ethyl phosphate <=> Thiamin monophosphate + Diphosphate + CO2 (R10712, EC 2.5.1.3). Catalysed by thiamine-phosphate pyrophosphorylase: CAQU_00225.
6. Thiamin monophosphate <=> Thiamin diphosphate. ATP + Thiamin monophosphate <=> ADP + Thiamin diphosphate (R00617, EC 2.7.4.16). Catalysed by thiamine-monophosphate kinase: CAQU_05685.

## Thiamine salvage pathway, HMP/HET => TMP (module M00899, partly present)
1. 5-(2-Hydroxyethyl)-4-methylthiazole <=> 4-Methyl-5-(2-phosphooxyethyl)thiazole. Reaction R04448. No gene is listed for this step.
2. New starting compound: 4-Amino-5-hydroxymethyl-2-methylpyrimidine <=> 4-Amino-2-methyl-5-(phosphooxymethyl)pyrimidine. ATP + 4-Amino-5-hydroxymethyl-2-methylpyrimidine <=> ADP + 4-Amino-2-methyl-5-(phosphooxymethyl)pyrimidine (R03471, EC 2.7.1.49). Catalysed by hydroxymethylpyrimidine/phosphomethylpyrimidine kinase: CAQU_06175.
3. 4-Amino-2-methyl-5-(phosphooxymethyl)pyrimidine <=> 4-Amino-5-hydroxymethyl-2-methylpyrimidine diphosphate. Reaction R04509 (CAQU_06175), as in step 4 of module M00896.
4. 4-Amino-5-hydroxymethyl-2-methylpyrimidine diphosphate + 4-Methyl-5-(2-phosphooxyethyl)thiazole <=> Thiamin monophosphate. 4-Amino-5-hydroxymethyl-2-methylpyrimidine diphosphate + 4-Methyl-5-(2-phosphooxyethyl)thiazole <=> Diphosphate + Thiamin monophosphate (R03223, EC 2.5.1.3). Catalysed by thiamine-phosphate pyrophosphorylase: CAQU_00225.

## Serine biosynthesis, glycerate-3P => serine (module M00020, partly present)
1. 3-Phospho-D-glycerate <=> 3-Phosphonooxypyruvate. 3-Phospho-D-glycerate + NAD+ <=> 3-Phosphonooxypyruvate + NADH + H+ (R01513, EC 1.1.1.95). Catalysed by D-3-phosphoglycerate dehydrogenase / 2-oxoglutarate reductase: CAQU_05510.
2. 3-Phosphonooxypyruvate <=> O-Phospho-L-serine. O-Phospho-L-serine + 2-Oxoglutarate <=> 3-Phosphonooxypyruvate + L-Glutamate (R04173, EC 2.6.1.52). Catalysed by phosphoserine aminotransferase: CAQU_03585.
3. O-Phospho-L-serine <=> L-Serine. Reaction R00582. No gene is listed for this step.

## Acylglycerol degradation (module M00098, partly present)
1. Triacylglycerol <=> 1,2-Diacyl-sn-glycerol. Triacylglycerol + H2O <=> 1,2-Diacyl-sn-glycerol + Fatty acid (R02250, EC 3.1.1.3). Catalysed by triacylglycerol lipase: CAQU_10775.
2. 1,2-Diacyl-sn-glycerol <=> 1-Acylglycerol. 1,2-Diacyl-sn-glycerol + H2O <=> 1-Acylglycerol + Fatty acid (R02687, EC 3.1.1.3). Catalysed by triacylglycerol lipase: CAQU_10775.
3. 1-Acylglycerol <=> Glycerol. Reaction R01351. No gene is listed for this step.

## Glycogen degradation, glycogen => glucose-6P (module M00855, partly present)
1. Starch <=> D-Glucose 1-phosphate. Starch + Orthophosphate <=> Amylose + D-Glucose 1-phosphate (R02111, EC 2.4.1.1). Catalysed by glycogen phosphorylase: CAQU_08105; 4-alpha-glucanotransferase: CAQU_09080.
2. D-Glucose 1-phosphate <=> D-Glucose 6-phosphate (R08639, EC 5.4.2.2). Catalysed by phosphoglucomutase: CAQU_10230.

## Lipoic acid biosynthesis, plants and bacteria, octanoyl-ACP => dihydrolipoyl-E2/H (module M00881, partly present)
1. Octanoyl-[acp] <=> [Lipoyl-carrier protein E2]-N6-octanoyl-L-lysine. Reaction R12427. No gene is listed for this step.
2. [Lipoyl-carrier protein E2]-N6-octanoyl-L-lysine <=> Enzyme N6-(dihydrolipoyl)lysine. [Lipoyl-carrier protein E2]-N6-octanoyl-L-lysine + [Fe-S] cluster scaffold protein carrying a [4Fe-4S]2+ cluster + 2 S-Adenosyl-L-methionine + 2 Reduced [2Fe-2S] ferredoxin + 8 H+ <=> Enzyme N6-(dihydrolipoyl)lysine + [Fe-S] cluster scaffold protein + 2 Hydrogen sulfide + 4 Fe2+ + 2 L-Methionine + 2 5'-Deoxyadenosine + 2 Oxidized [2Fe-2S] ferredoxin (R12423, EC 2.8.1.8). Catalysed by lipoyl synthase: CAQU_08695.
3. From the substrate of step 1: Octanoyl-[acp] <=> [Glycine cleavage system H]-N6-octanoyl-L-lysine. Reaction R12428. No gene is listed for this step.
4. [Glycine cleavage system H]-N6-octanoyl-L-lysine <=> Dihydrolipoylprotein. [Glycine cleavage system H]-N6-octanoyl-L-lysine + [Fe-S] cluster scaffold protein carrying a [4Fe-4S]2+ cluster + 2 S-Adenosyl-L-methionine + 2 Reduced [2Fe-2S] ferredoxin + 8 H+ <=> Dihydrolipoylprotein + [Fe-S] cluster scaffold protein + 2 Hydrogen sulfide + 4 Fe2+ + 2 L-Methionine + 2 5'-Deoxyadenosine + 2 Oxidized [2Fe-2S] ferredoxin (R12424, EC 2.8.1.8). Catalysed by lipoyl synthase: CAQU_08695.

## Guanine ribonucleotide degradation, GMP => Urate (module M00959, partly present)
1. GMP <=> Guanosine. GMP + H2O <=> Guanosine + Orthophosphate (R01227, EC 3.1.3.5). Catalysed by 5'-nucleotidase: CAQU_08040.
2. Guanosine <=> Guanine. Guanosine + Orthophosphate <=> Guanine + alpha-D-Ribose 1-phosphate (R02147, EC 2.4.2.1). Catalysed by purine-nucleoside phosphorylase: CAQU_02615; purine-nucleoside/S-methyl-5'-thioadenosine phosphorylase / adenosine deaminase: CAQU_08405.
3. Guanine <=> Xanthine. Reaction R01676. No gene is listed for this step.
4. Xanthine <=> Urate. Reaction R02103 or R02107. No gene is listed for this step.

## Zeaxanthin biosynthesis, lycopene => beta-carotene => zeaxanthin (module M01045, partly present)
1. Lycopene <=> gamma-Carotene (R05341, EC 5.5.1.19). Catalysed by lycopene beta-cyclase: CAQU_06595.
2. gamma-Carotene <=> beta-Carotene (R03824, EC 5.5.1.19). Catalysed by lycopene beta-cyclase: CAQU_06595.
3. beta-Carotene => beta-Cryptoxanthin. Reaction R07558. No gene is listed for this step.
4. beta-Cryptoxanthin => Zeaxanthin. Reaction R07559. No gene is listed for this step.

## Further reactions
trans-Hexadec-2-enoyl-CoA <=> (S)-3-Hydroxyhexadecanoyl-CoA. (S)-3-Hydroxyhexadecanoyl-CoA <=> trans-Hexadec-2-enoyl-CoA + H2O (R04738, EC 4.2.1.17). Catalysed by enoyl-CoA hydratase: CAQU_10490.
(S)-3-Hydroxyhexadecanoyl-CoA <=> 3-Oxopalmitoyl-CoA. (S)-3-Hydroxyhexadecanoyl-CoA + NAD+ <=> 3-Oxopalmitoyl-CoA + NADH + H+ (R04737, EC 1.1.1.35). Catalysed by 3-hydroxyacyl-CoA dehydrogenase: CAQU_03650.
trans-Tetradec-2-enoyl-CoA <=> (S)-3-Hydroxytetradecanoyl-CoA. (S)-3-Hydroxytetradecanoyl-CoA <=> trans-Tetradec-2-enoyl-CoA + H2O (R04740, EC 4.2.1.17). Catalysed by enoyl-CoA hydratase: CAQU_10490.
(S)-3-Hydroxytetradecanoyl-CoA <=> 3-Oxotetradecanoyl-CoA. (S)-3-Hydroxytetradecanoyl-CoA + NAD+ <=> 3-Oxotetradecanoyl-CoA + NADH (R04739, EC 1.1.1.35). Catalysed by 3-hydroxyacyl-CoA dehydrogenase: CAQU_03650.
2-trans-Dodecenoyl-CoA <=> (S)-3-Hydroxydodecanoyl-CoA. (S)-3-Hydroxydodecanoyl-CoA <=> 2-trans-Dodecenoyl-CoA + H2O (R04170, EC 4.2.1.17). Catalysed by enoyl-CoA hydratase: CAQU_10490.
(S)-3-Hydroxydodecanoyl-CoA <=> 3-Oxododecanoyl-CoA. (S)-3-Hydroxydodecanoyl-CoA + NAD+ <=> 3-Oxododecanoyl-CoA + NADH + H+ (R04741, EC 1.1.1.35). Catalysed by 3-hydroxyacyl-CoA dehydrogenase: CAQU_03650.
trans-Dec-2-enoyl-CoA <=> (S)-Hydroxydecanoyl-CoA. (S)-Hydroxydecanoyl-CoA <=> trans-Dec-2-enoyl-CoA + H2O (R04744, EC 4.2.1.17). Catalysed by enoyl-CoA hydratase: CAQU_10490.
(S)-Hydroxydecanoyl-CoA <=> 3-Oxodecanoyl-CoA. (S)-Hydroxydecanoyl-CoA + NAD+ <=> 3-Oxodecanoyl-CoA + NADH + H+ (R04743, EC 1.1.1.35). Catalysed by 3-hydroxyacyl-CoA dehydrogenase: CAQU_03650.
trans-Oct-2-enoyl-CoA <=> (S)-3-Hydroxyoctanoyl-CoA. (S)-3-Hydroxyoctanoyl-CoA <=> trans-Oct-2-enoyl-CoA + H2O (R04746, EC 4.2.1.17). Catalysed by enoyl-CoA hydratase: CAQU_10490.
(S)-3-Hydroxyoctanoyl-CoA <=> 3-Oxooctanoyl-CoA. (S)-3-Hydroxyoctanoyl-CoA + NAD+ <=> 3-Oxooctanoyl-CoA + NADH + H+ (R04745, EC 1.1.1.35). Catalysed by 3-hydroxyacyl-CoA dehydrogenase: CAQU_03650.
trans-Hex-2-enoyl-CoA <=> (S)-Hydroxyhexanoyl-CoA. (S)-Hydroxyhexanoyl-CoA <=> trans-Hex-2-enoyl-CoA + H2O (R04749, EC 4.2.1.17). Catalysed by enoyl-CoA hydratase: CAQU_10490.
(S)-Hydroxyhexanoyl-CoA <=> 3-Oxohexanoyl-CoA. (S)-Hydroxyhexanoyl-CoA + NAD+ <=> 3-Oxohexanoyl-CoA + NADH + H+ (R04748, EC 1.1.1.35). Catalysed by 3-hydroxyacyl-CoA dehydrogenase: CAQU_03650.
3-Oxohexanoyl-CoA <=> Butanoyl-CoA + Acetyl-CoA. Acetyl-CoA + Butanoyl-CoA <=> CoA + 3-Oxohexanoyl-CoA (R01177, EC 2.3.1.9). Catalysed by acetyl-CoA C-acetyltransferase: CAQU_03655, CAQU_10480.
Crotonoyl-CoA <=> (S)-3-Hydroxybutanoyl-CoA. (S)-3-Hydroxybutanoyl-CoA <=> Crotonoyl-CoA + H2O (R03026, EC 4.2.1.17). Catalysed by enoyl-CoA hydratase: CAQU_10490.
(S)-3-Hydroxybutanoyl-CoA <=> Acetoacetyl-CoA. (S)-3-Hydroxybutanoyl-CoA + NAD+ <=> Acetoacetyl-CoA + NADH + H+ (R01975, EC 1.1.1.35). Catalysed by 3-hydroxyacyl-CoA dehydrogenase: CAQU_03650.
Acetoacetyl-CoA <=> Acetyl-CoA. 2 Acetyl-CoA <=> CoA + Acetoacetyl-CoA (R00238, EC 2.3.1.9). Catalysed by acetyl-CoA C-acetyltransferase: CAQU_03655, CAQU_10480.
3-Hydroxypropionyl-CoA <=> Propenoyl-CoA. 3-Hydroxypropionyl-CoA <=> Propenoyl-CoA + H2O (R03045, EC 4.2.1.17). Catalysed by enoyl-CoA hydratase: CAQU_10490.
(2S)-Ethylmalonyl-CoA <=> (2R)-Ethylmalonyl-CoA (R09979, EC 5.1.99.1). Catalysed by methylmalonyl-CoA/ethylmalonyl-CoA epimerase: CAQU_05260.
2-Oxoglutarate <=> L-Glutamate. L-Glutamate + NADP+ + H2O <=> 2-Oxoglutarate + Ammonia + NADPH + H+ (R00248, EC 1.4.1.3, 1.4.1.4). Catalysed by glutamate dehydrogenase (NAD(P)+): CAQU_05430; glutamate dehydrogenase (NADP+): CAQU_08075.
D-Erythrose 4-phosphate + Glycerone phosphate <=> Sedoheptulose 1,7-bisphosphate. Sedoheptulose 1,7-bisphosphate <=> Glycerone phosphate + D-Erythrose 4-phosphate (R01829, EC 4.1.2.13). Catalysed by fructose-bisphosphate aldolase, class II: CAQU_11355, CAQU_11805.
5'-Methylthioadenosine <=> S-Methyl-5-thio-D-ribose 1-phosphate. 5'-Methylthioadenosine + Orthophosphate <=> Adenine + S-Methyl-5-thio-D-ribose 1-phosphate (R01402, EC 2.4.2.28). Catalysed by purine-nucleoside/S-methyl-5'-thioadenosine phosphorylase / adenosine deaminase: CAQU_08405.
Cobalt-sirohydrochlorin <=> Cobalt-factor III. Cobalt-sirohydrochlorin + S-Adenosyl-L-methionine <=> Cobalt-factor III + S-Adenosyl-L-homocysteine (R05808, EC 2.1.1.151). Catalysed by precorrin-2 C20-methyltransferase / precorrin-3B C17-methyltransferase: CAQU_06275.
Cobalt-precorrin 4 <=> Cobalt-precorrin 5A. Cobalt-precorrin 4 + S-Adenosyl-L-methionine <=> Cobalt-precorrin 5A + S-Adenosyl-L-homocysteine (R05810, EC 2.1.1.271). Catalysed by precorrin-4/cobalt-precorrin-4 C11-methyltransferase: CAQU_06290.
Cobalt-precorrin 6 <=> Cobalt-dihydro-precorrin 6. Cobalt-precorrin 6 + NADH + H+ <=> Cobalt-dihydro-precorrin 6 + NAD+ (R05812, EC 1.3.1.106). Catalysed by precorrin-6A/cobalt-precorrin-6A reductase: CAQU_06285.
Cobalt-dihydro-precorrin 6 <=> Cobalt-precorrin 7. Cobalt-dihydro-precorrin 6 + S-Adenosyl-L-methionine <=> Cobalt-precorrin 7 + S-Adenosyl-L-homocysteine + CO2 (R07774, EC 2.1.1.196). Catalysed by precorrin-6B C5,15-methyltransferase / cobalt-precorrin-6B C5,C15-methyltransferase: CAQU_06295.
